Selenocompound metabolism in Campylobacter fetus subsp. fetus
Subsystem of 32019.101 (emmamglass/PATHGENN), a genome-scale metabolic model of Campylobacter fetus subsp. fetus. It holds 6 reactions and 17 genes.
The model file names no subsystems; reactions are grouped by the subsystem or pathway that their identifiers have in BiGG, VMH, KEGG or MetaCyc, so a group may be only a fragment of its pathway.
The model names genes by KEGG entries, such as cff:CFF8240_0635. These are probably homologs, not this organism's own genes.

1. Hydrogen selenide:NADP+ oxidoreductase, EC 1.8.1.-, 1.8.1.9
   Selenite + 3 NADPH + 4 H+ ⇌ Selenide + 3 H2O + 3 NADP  (cytosol)
   Genes: cff:CFF8240_0635 or cff:CFF8240_0296 or txy:Thexy_0250 or mkn:MKAN_27165

2. Selenide,Water Dikinase, EC 2.7.9.3
   H2O + ATP + Selenide ⇌ Selenophosphate + Phosphate + AMP + H+  (cytosol)
   Genes: cfv:CFVI03293_0339

3. Selenocysteine synthase, EC 2.9.1.1
   L-Seryl-tRNA(Sec) + Selenophosphate ⇌ L-Selenocysteinyl-tRNA(Sec) + Phosphate + 2 H+  (cytosol)
   Genes: cff:CFF8240_1546

4. methaneselenol:NADP+ oxidoreductase, EC 1.8.1.9
   Methylselenic acid + 2 NADPH + 3 H+ ⇌ Methaneselenol + 2 H2O + 2 NADP  (cytosol)
   Genes: cff:CFF8240_0635 or cff:CFF8240_0296 or txy:Thexy_0250 or mkn:MKAN_27165

5. ATP:selenate adenylyltransferase, EC 2.7.7.4
   Selenate + ATP ⇌ Adenylylselenate + PPi  (cytosol)
   Genes: ccoi:YSU_00810 or taz:TREAZ_1731 or cft:CFF04554_0406 or fpla:A4U99_03100 or brk:CWS35_01960 or clb:Clo1100_1949 or pmob:HG718_01310 or gxl:H845_1736 or ant:Arnit_3091

6. 5-methyltetrahydropteroyltri-L-glutamate:L-selenohomocysteine Se-methyltransferase, EC 2.1.1.13, 2.1.1.14
   5-Methyltetrahydropteroyltri-L-glutamate + Selenohomocysteine ⇌ Tetrahydropteroyltri-L-glutamate + Selenomethionine  (cytosol)
   Genes: daa:AKL17_2636 or cff:CFF8240_0877

Genes: cff:CFF8240_0635, cff:CFF8240_0296, txy:Thexy_0250, mkn:MKAN_27165, ccoi:YSU_00810, taz:TREAZ_1731, cft:CFF04554_0406, fpla:A4U99_03100, brk:CWS35_01960, clb:Clo1100_1949, pmob:HG718_01310, gxl:H845_1736, ant:Arnit_3091, cfv:CFVI03293_0339, daa:AKL17_2636, cff:CFF8240_0877, cff:CFF8240_1546